Biosynthesis of amino acids - Bombus vancouverensis nearcticus
KEGG pathway bvan01230
Organism: Bombus vancouverensis nearcticus (Eukaryotes > Animals > Insects > Hymenoptera)
Projected from a reference pathway through KEGG orthologs, so not all of it need apply to this organism.
Class: Pathway map

[Glycolysis, core module involving three-carbon compounds (module M00002, complete in this genome)]
1) Glycerone phosphate <=> D-Glyceraldehyde 3-phosphate. D-Glyceraldehyde 3-phosphate <=> Glycerone phosphate (R01015, EC 5.3.1.1). Catalysed by triosephosphate isomerase (TIM): Tpi (117163618).
2) D-Glyceraldehyde 3-phosphate <=> 3-Phospho-D-glyceroyl phosphate. D-Glyceraldehyde 3-phosphate + Orthophosphate + NAD+ <=> 3-Phospho-D-glyceroyl phosphate + NADH + H+ (R01061, EC 1.2.1.12). Catalysed by glyceraldehyde 3-phosphate dehydrogenase (phosphorylating): 117162759, 117164565.
3) 3-Phospho-D-glyceroyl phosphate <=> 3-Phospho-D-glycerate. ATP + 3-Phospho-D-glycerate <=> ADP + 3-Phospho-D-glyceroyl phosphate (R01512, EC 2.7.2.3). Catalysed by phosphoglycerate kinase: Pgk (117165382).
4) 3-Phospho-D-glycerate <=> 2-Phospho-D-glycerate. 2-Phospho-D-glycerate <=> 3-Phospho-D-glycerate (R01518, EC 5.4.2.11). Catalysed by 2,3-bisphosphoglycerate-dependent phosphoglycerate mutase: Pglym78 (117157180).
5) 2-Phospho-D-glycerate <=> Phosphoenolpyruvate. 2-Phospho-D-glycerate <=> Phosphoenolpyruvate + H2O (R00658, EC 4.2.1.11). Catalysed by enolase 1/2/3: Eno (117154856), 117159379.
6) Phosphoenolpyruvate => Pyruvate. ATP + Pyruvate <=> ADP + Phosphoenolpyruvate (R00200, EC 2.7.1.40). Catalysed by pyruvate kinase: 117159642, 117159643.

[Pentose phosphate pathway, non-oxidative phase, fructose-6P => ribose-5P (module M00007, complete in this genome)]
1) D-Fructose 6-phosphate + D-Glyceraldehyde 3-phosphate <=> D-Erythrose 4-phosphate + D-Xylulose 5-phosphate (R01067, EC 2.2.1.1). Catalysed by transketolase: 117157999.
2) D-Erythrose 4-phosphate + D-Fructose 6-phosphate <=> Sedoheptulose 7-phosphate + D-Glyceraldehyde 3-phosphate. Sedoheptulose 7-phosphate + D-Glyceraldehyde 3-phosphate <=> D-Erythrose 4-phosphate + D-Fructose 6-phosphate (R08575, EC 2.2.1.2). Catalysed by transaldolase: Taldo (117166001).
3) Sedoheptulose 7-phosphate + D-Glyceraldehyde 3-phosphate <=> D-Ribose 5-phosphate + D-Xylulose 5-phosphate (R01641, EC 2.2.1.1). Catalysed by transketolase: 117157999.
4) D-Xylulose 5-phosphate <=> D-Ribulose 5-phosphate. D-Ribulose 5-phosphate <=> D-Xylulose 5-phosphate (R01529, EC 5.1.3.1). Catalysed by ribulose-phosphate 3-epimerase: Rpe (117166510).
5) D-Ribulose 5-phosphate <=> D-Ribose 5-phosphate. D-Ribose 5-phosphate <=> D-Ribulose 5-phosphate (R01056, EC 5.3.1.6). Catalysed by ribose 5-phosphate isomerase A: Rpi (117164331).

[Citrate cycle, first carbon oxidation, oxaloacetate => 2-oxoglutarate (module M00010, complete in this genome)]
1) Oxaloacetate + Acetyl-CoA => Citrate. Citrate + CoA <=> Acetyl-CoA + H2O + Oxaloacetate (R00351, EC 2.3.3.1). Catalysed by citrate synthase: kdn (117156992), 117157006, 117161545.
2) Citrate => Isocitrate. Citrate <=> cis-Aconitate + H2O (R01325, EC 4.2.1.3). Catalysed by aconitate hydratase: 117157171, 117160842. Then: Isocitrate <=> cis-Aconitate + H2O (R01900, EC 4.2.1.3). Catalysed by aconitate hydratase: 117157171, 117160842. Alternatively: Citrate <=> Isocitrate (R01324, EC 4.2.1.3). Catalysed by aconitate hydratase: 117157171, 117160842.
3) Isocitrate => 2-Oxoglutarate. Isocitrate + NADP+ <=> Oxalosuccinate + NADPH + H+ (R01899, EC 1.1.1.42). Catalysed by isocitrate dehydrogenase: Idh (117156627). Then: Oxalosuccinate <=> 2-Oxoglutarate + CO2 (R00268, EC 1.1.1.42). Catalysed by isocitrate dehydrogenase: Idh. Alternatively: Isocitrate + NADP+ <=> 2-Oxoglutarate + CO2 + NADPH + H+ (R00267, EC 1.1.1.42). Catalysed by isocitrate dehydrogenase: Idh. Alternatively: Isocitrate + NAD+ <=> 2-Oxoglutarate + CO2 + NADH + H+ (R00709, EC 1.1.1.41). Catalysed by isocitrate dehydrogenase (NAD+): Idh3b (117157045), Idh3a (117166662).

[Serine biosynthesis, glycerate-3P => serine (module M00020, complete in this genome)]
1) 3-Phospho-D-glycerate <=> 3-Phosphonooxypyruvate. 3-Phospho-D-glycerate + NAD+ <=> 3-Phosphonooxypyruvate + NADH + H+ (R01513, EC 1.1.1.95). Catalysed by D-3-phosphoglycerate dehydrogenase / 2-oxoglutarate reductase: 117163061.
2) 3-Phosphonooxypyruvate <=> O-Phospho-L-serine. O-Phospho-L-serine + 2-Oxoglutarate <=> 3-Phosphonooxypyruvate + L-Glutamate (R04173, EC 2.6.1.52). Catalysed by phosphoserine aminotransferase: 117164687.
3) O-Phospho-L-serine => L-Serine. O-Phospho-L-serine + H2O <=> L-Serine + Orthophosphate (R00582, EC 3.1.3.3). Catalysed by phosphoserine phosphatase: aay (117153728).

[Proline biosynthesis, glutamate => proline (module M00015, complete in this genome)]
1) L-Glutamate => L-Glutamyl 5-phosphate. ATP + L-Glutamate <=> ADP + L-Glutamyl 5-phosphate (R00239, EC 2.7.2.11). Catalysed by delta-1-pyrroline-5-carboxylate synthetase: P5CS (117166392).
2) L-Glutamyl 5-phosphate => L-Glutamate 5-semialdehyde. L-Glutamate 5-semialdehyde + Orthophosphate + NADP+ <=> L-Glutamyl 5-phosphate + NADPH + H+ (R03313, EC 1.2.1.41). Catalysed by delta-1-pyrroline-5-carboxylate synthetase: P5CS.
3) L-Glutamate 5-semialdehyde => (S)-1-Pyrroline-5-carboxylate. L-Glutamate 5-semialdehyde <=> (S)-1-Pyrroline-5-carboxylate + H2O (R03314). Non-enzymatic.
4) (S)-1-Pyrroline-5-carboxylate => L-Proline. L-Proline + NADP+ <=> (S)-1-Pyrroline-5-carboxylate + NADPH + H+ (R01251, EC 1.5.1.2). Catalysed by pyrroline-5-carboxylate reductase: 117157876, P5cr (117164784).

[Cysteine biosynthesis, homocysteine + serine => cysteine (module M00338, complete in this genome)]
1) L-Serine + L-Homocysteine => L-Cystathionine. L-Serine + L-Homocysteine <=> L-Cystathionine + H2O (R01290, EC 4.2.1.22). Catalysed by cystathionine beta-synthase: Cbs (117155128), 117159921.
2) L-Cystathionine => L-Cysteine. L-Cystathionine + H2O <=> L-Cysteine + Ammonia + 2-Oxobutanoate (R01001, EC 4.4.1.1). Catalysed by cystathionine gamma-lyase: Cth (117157859).

[Urea cycle (module M00029, partly present)]
1) Ammonia => Carbamoyl phosphate. Reaction R00149. No gene is listed for this step.
2) Carbamoyl phosphate + L-Ornithine => L-Citrulline. Reaction R01398. No gene is listed for this step.
3) L-Citrulline + L-Aspartate => N-(L-Arginino)succinate. ATP + L-Citrulline + L-Aspartate <=> AMP + Diphosphate + N-(L-Arginino)succinate (R01954, EC 6.3.4.5). Catalysed by argininosuccinate synthase: Ass (117153926).
4) N-(L-Arginino)succinate => L-Arginine + Fumarate. N-(L-Arginino)succinate <=> Fumarate + L-Arginine (R01086, EC 4.3.2.1). Catalysed by argininosuccinate lyase: Argl (117160602).
5) L-Arginine => L-Ornithine + Urea. L-Arginine + H2O <=> L-Ornithine + Urea (R00551, EC 3.5.3.1). Catalysed by arginase: arg (117156123).

[Further reactions]
* 3-Methyl-2-oxobutanoic acid <=> L-Valine. L-Valine + 2-Oxoglutarate <=> 3-Methyl-2-oxobutanoic acid + L-Glutamate (R01214, EC 2.6.1.42). Catalysed by branched-chain amino acid aminotransferase: Bcat (117160093).
* (S)-3-Methyl-2-oxopentanoic acid <=> L-Isoleucine. L-Isoleucine + 2-Oxoglutarate <=> (S)-3-Methyl-2-oxopentanoic acid + L-Glutamate (R02199, EC 2.6.1.42). Catalysed by branched-chain amino acid aminotransferase: Bcat.
* L-Threonine => 2-Oxobutanoate. L-Threonine <=> 2-Oxobutanoate + Ammonia (R00996, EC 4.3.1.19). Catalysed by threonine dehydratase: Srr (117154702).
* L-Methionine => S-Adenosyl-L-methionine. Orthophosphate + Diphosphate + S-Adenosyl-L-methionine <=> ATP + L-Methionine + H2O (R00177, EC 2.5.1.6). Catalysed by S-adenosylmethionine synthetase: Sam-S (117159876).
* N-Acetylornithine => L-Ornithine. N-Acetylornithine + H2O <=> Acetate + L-Ornithine (R00669, EC 3.5.1.14). Catalysed by aminoacylase: 117154557.
* D-Fructose 6-phosphate <=> D-Fructose 1,6-bisphosphate. ATP + D-Fructose 6-phosphate <=> ADP + D-Fructose 1,6-bisphosphate (R00756, EC 2.7.1.11). Catalysed by 6-phosphofructokinase 1: Pfk (117158408).
* D-Fructose 1,6-bisphosphate <=> D-Glyceraldehyde 3-phosphate. D-Fructose 1,6-bisphosphate <=> Glycerone phosphate + D-Glyceraldehyde 3-phosphate (R01068, EC 4.1.2.13). Catalysed by fructose-bisphosphate aldolase, class I: Ald1 (117161550), 117161554.
* Phenylpyruvate => L-Phenylalanine. L-Phenylalanine + 2-Oxoglutarate <=> Phenylpyruvate + L-Glutamate (R00694, EC 2.6.1.1). Catalysed by aspartate aminotransferase, cytoplasmic: Got1 (117157292); aspartate aminotransferase, mitochondrial: Got2 (117164079).
* 3-(4-Hydroxyphenyl)pyruvate => L-Tyrosine. L-Tyrosine + 2-Oxoglutarate <=> 3-(4-Hydroxyphenyl)pyruvate + L-Glutamate (R00734, EC 2.6.1.1). Catalysed by aspartate aminotransferase, cytoplasmic: Got1; aspartate aminotransferase, mitochondrial: Got2.
* D-Ribose 5-phosphate => 5-Phospho-alpha-D-ribose 1-diphosphate. ATP + D-Ribose 5-phosphate <=> AMP + 5-Phospho-alpha-D-ribose 1-diphosphate (R01049, EC 2.7.6.1). Catalysed by ribose-phosphate pyrophosphokinase: Prps (117153630).
* Pyruvate => Oxaloacetate. ATP + Pyruvate + HCO3- <=> ADP + Orthophosphate + Oxaloacetate (R00344, EC 6.4.1.1). Catalysed by pyruvate carboxylase: PCB (117154885).
* L-Aspartate <=> Oxaloacetate. L-Aspartate + 2-Oxoglutarate <=> Oxaloacetate + L-Glutamate (R00355, EC 2.6.1.1). Catalysed by aspartate aminotransferase, cytoplasmic: Got1; aspartate aminotransferase, mitochondrial: Got2.
* L-Aspartate => L-Asparagine. ATP + L-Aspartate + L-Glutamine + H2O <=> AMP + Diphosphate + L-Asparagine + L-Glutamate (R00578, EC 6.3.5.4). Catalysed by asparagine synthase (glutamine-hydrolysing): AsnS (117163973).
* L-Glutamate => L-Glutamine. ATP + L-Glutamate + Ammonia <=> ADP + Orthophosphate + L-Glutamine (R00253, EC 6.3.1.2). Catalysed by glutamine synthetase: Gs2 (117163411).
* L-Threonine <=> Glycine. L-Threonine <=> Glycine + Acetaldehyde (R00751, EC 4.1.2.48). Catalysed by threonine aldolase: 117165154.
* Glycine <=> L-Serine. 5,10-Methylenetetrahydrofolate + Glycine + H2O <=> Tetrahydrofolate + L-Serine (R00945, EC 2.1.2.1). Catalysed by glycine hydroxymethyltransferase: Shmt (117166535).
* L-Serine => Pyruvate. L-Serine <=> Pyruvate + Ammonia (R00220, EC 4.3.1.19). Catalysed by threonine dehydratase: Srr.
* 2-Oxoglutarate <=> L-Glutamate. L-Alanine + 2-Oxoglutarate <=> Pyruvate + L-Glutamate (R00258, EC 2.6.1.2). Catalysed by alanine transaminase: 117161188.
* (S)-1-Pyrroline-5-carboxylate => L-Proline. L-Proline + NAD+ <=> (S)-1-Pyrroline-5-carboxylate + NADH + H+ (R01248, EC 1.5.1.2). Catalysed by pyrroline-5-carboxylate reductase: 117157876, P5cr.
* L-Phenylalanine => L-Tyrosine. Tetrahydrobiopterin + L-Phenylalanine + Oxygen <=> Dihydrobiopterin + L-Tyrosine + H2O (R01795, EC 1.14.16.1). Catalysed by phenylalanine-4-hydroxylase: Hn (117158805).
* L-Leucine <=> 4-Methyl-2-oxopentanoate. L-Leucine + 2-Oxoglutarate <=> 4-Methyl-2-oxopentanoate + L-Glutamate (R01090, EC 2.6.1.42). Catalysed by branched-chain amino acid aminotransferase: Bcat.

[Other genes on the map]
* 117154250: putative glutamate synthase [NADPH] isoform X1 [K00264; EC 1.4.1.14]

[Modules complete in this genome]
* Serine biosynthesis, glycerate-3P => serine (M00020)
* Cysteine biosynthesis, homocysteine + serine => cysteine (M00338)
* Citrate cycle, first carbon oxidation, oxaloacetate => 2-oxoglutarate (M00010)
* Glycolysis, core module involving three-carbon compounds (M00002)
* PRPP biosynthesis, ribose-5P => PRPP (M00005)
* Pentose phosphate pathway, non-oxidative phase, fructose-6P => ribose-5P (M00007)
* Proline biosynthesis, glutamate => proline (M00015)
